Pathway: Homologous recombination - Pseudomonas monteilii SB3101
KEGG pathway pmot03440
Organism: Pseudomonas monteilii SB3101 (Prokaryotes > Bacteria > other Gammaproteobacteria > Pseudomonas)
Projected from a reference pathway through KEGG orthologs, so not all of it need apply to this organism.
Class: Genetic Information Processing > Replication and repair

Homologous recombination (HR) is essential for the accurate repair of DNA double-strand breaks (DSBs), potentially lethal lesions. HR takes place in the late S-G2 phase of the cell cycle and involves the generation of a single-stranded region of DNA, followed by strand invasion, formation of a Holliday junction, DNA synthesis using the intact strand as a template, branch migration and resolution. It is investigated that RecA/Rad51 family proteins play a central role. The breast cancer susceptibility protein Brca2 and the RecQ helicase BLM (Bloom syndrome mutated) are tumor suppressors that maintain genome integrity, at least in part, through HR.

## Genes
- X970_03770: ssDNA exonuclease RecJ [K07462; EC 3.1.-.-]
- X970_00830: single-stranded DNA-binding protein [K03111]
- X970_10390: single-stranded DNA-binding protein [K03111]
- X970_25670: recombinase RecF [K03629]
- X970_20380: DNA repair protein RecO [K03584]
- recR (X970_17180): recombinase RecR [K06187]
- recA (X970_04255): recombinase RecA [K03553]
- X970_26280: DNA polymerase I [K02335; EC 2.7.7.7]
- ruvA (X970_19200): Holliday junction DNA helicase RuvA [K03550]
- ruvB (X970_19195): Holliday junction DNA helicase RuvB [K03551; EC 5.6.2.4]
- ruvC (X970_19205): Holliday junction resolvase [K01159; EC 3.1.21.10]
- X970_25135: ATP-dependent DNA helicase RecG [K03655; EC 5.6.2.4]
- X970_21890: exodeoxyribonuclease V subunit beta [K03582; EC 3.1.11.5]
- X970_21895: exodeoxyribonuclease V subunit gamma [K03583; EC 3.1.11.5]
- X970_21885: exodeoxyribonuclease V subunit alpha [K03581; EC 3.1.11.5]
- dnaE (X970_04155): DNA polymerase III subunit alpha [K02337; EC 2.7.7.7]
- X970_25665: DNA polymerase III subunit beta [K02338; EC 2.7.7.7]
- X970_17190: DNA polymerase III subunit gamma/tau [K02343; EC 2.7.7.7]
- X970_22510: DNA polymerase III subunit delta [K02340; EC 2.7.7.7]
- X970_05705: DNA polymerase III subunit delta' [K02341; EC 2.7.7.7]
- X970_00070: DNA polymerase III subunit epsilon [K02342; EC 2.7.7.7]
- X970_16570: DNA polymerase III subunit epsilon [K02342; EC 2.7.7.7]
- X970_22355: DNA polymerase III subunit epsilon [K02342; EC 2.7.7.7]
- X970_03240: DNA polymerase III subunit chi [K02339; EC 2.7.7.7]
- X970_23985: primosome assembly protein PriA [K04066; EC 5.6.2.4]
